# Cardiolipin Biosynthesis CL(20:4(5Z,8Z,11Z,14Z)/18:0/16:1(9Z)/20:4(5Z,8Z,11Z,14Z)) (SMP0238573)

Organism: Homo sapiens
Category: Metabolite Pathway / Metabolic

## Summary
Cardiolipin (CL) is an important component of the inner mitochondrial membrane where it constitutes about 20% of the total lipid composition. It is essential for the optimal function of numerous enzymes that are involved in mitochondrial energy metabolism (Wikipedia). Cardiolipin biosynthesis occurs mainly in the mitochondria, but there also exists an alternative synthesis route for CDP-diacylglycerol that takes place in the endoplasmic reticulum. This second route may supplement this pathway. All membrane-localized enzymes are coloured dark green in the image. First, dihydroxyacetone phosphate (or glycerone phosphate) from glycolysis is used by the cytosolic enzyme glycerol-3-phosphate dehydrogenase [NAD(+)] to synthesize sn-glycerol 3-phosphate. Second, the mitochondrial outer membrane enzyme glycerol-3-phosphate acyltransferase esterifies an acyl-group to the sn-1 position of sn-glycerol 3-phosphate to form 1-acyl-sn-glycerol 3-phosphate (lysophosphatidic acid or LPA). Third, the enzyme 1-acyl-sn-glycerol-3-phosphate acyltransferase converts LPA into phosphatidic acid (PA or 1,2-diacyl-sn-glycerol 3-phosphate) by esterifying an acyl-group to the sn-2 position of the glycerol backbone. PA is then transferred to the inner mitochondrial membrane to continue cardiolipin synthesis. Fourth, magnesium-dependent phosphatidate cytidylyltransferase catalyzes the conversion of PA into CDP-diacylglycerol. Fifth, CDP-diacylglycerol--glycerol-3-phosphate 3-phosphatidyltransferase synthesizes phosphatidylglycerophosphate (PGP). Sixth, phosphatidylglycerophosphatase and protein-tyrosine phosphatase dephosphorylates PGP to form phosphatidylglycerol (PG). Last, cardiolipin synthase catalyzes the synthesis of cardiolipin by transferring a phosphatidyl group from a second CDP-diacylglycerol to PG. It requires a divalent metal cation cofactor.

## Reactions among these elements
1. Dihydroxyacetone phosphate + NADH => Glycerol 3-phosphate + NAD; enzyme: Glycerol-3-phosphate dehydrogenase [NAD(+)], cytoplasmic (GPD1)
2. Arachidonyl-CoA + Glycerol 3-phosphate => Coenzyme A + LysoPA(20:4(5Z,8Z,11Z,14Z)/0:0); enzyme: Glycerol-3-phosphate acyltransferase (GPAM)
3. LysoPA(20:4(5Z,8Z,11Z,14Z)/0:0) + Stearoyl-CoA => PA(20:4(5Z,8Z,11Z,14Z)/18:0) + Coenzyme A; enzyme: 1-Acyl-sn-glycerol-3-phosphate acyltransferase epsilon (AGPAT5)
4. Cytidine triphosphate + PA(20:4(5Z,8Z,11Z,14Z)/18:0) => Pyrophosphate + CDP-DG(20:4(5Z,8Z,11Z,14Z)/18:0); enzyme: Phosphatidate cytidylyltransferase 2 (CDS2)
5. CDP-DG(20:4(5Z,8Z,11Z,14Z)/18:0) + Glycerol 3-phosphate => PGP(20:4(5Z,8Z,11Z,14Z)/18:0) + Cytidine monophosphate; enzyme: CDP-diacylglycerol--glycerol-3-phosphate 3-phosphatidyltransferase, mitochondrial (PGS1)

## Proteins
Glycerol-3-phosphate dehydrogenase [NAD(+)], cytoplasmic (GPD1, P21695); 1-Acyl-sn-glycerol-3-phosphate acyltransferase epsilon (AGPAT5, Q9NUQ2); Phosphatidate cytidylyltransferase 2 (CDS2, O95674); CDP-diacylglycerol--glycerol-3-phosphate 3-phosphatidyltransferase, mitochondrial (PGS1, Q32NB8); Phosphatidylglycerophosphatase and protein-tyrosine phosphatase 1 (PTPMT1, Q8WUK0); Cardiolipin synthase (CRLS1, Q9UJA2); Glycerol-3-phosphate acyltransferase

## Genes in the diagram
GPAM

## Metabolites
Arachidonyl-CoA; CDP-DG(16:1(9Z)/20:4(5Z,8Z,11Z,14Z)); CDP-DG(20:4(5Z,8Z,11Z,14Z)/18:0); Coenzyme A; Cytidine monophosphate; Cytidine triphosphate; Dihydroxyacetone phosphate; Glycerol 3-phosphate; Hydrogen Ion; LysoPA(20:4(5Z,8Z,11Z,14Z)/0:0); NAD; NADH; PA(20:4(5Z,8Z,11Z,14Z)/18:0); PG(16:0/16:0); PGP(20:4(5Z,8Z,11Z,14Z)/18:0); Phosphate; Pyrophosphate; Stearoyl-CoA; Water

## References
PMID 16678169, PMID 21173190, PMID 22409430, PMID 16460752, PMID 24549054, PMID 7772607, PMID 14702039, PMID 17974005